Aminoacyl-tRNA biosynthesis in Desulfurococcus kamchatkensis (strain 1221n / DSM 18924)
Subsystem of Path2Models BMID000000141539, a genome-scale metabolic model of Desulfurococcus kamchatkensis (strain 1221n / DSM 18924). It holds 25 reactions and 47 genes.
The model assigns no subsystems; reactions are grouped by the KEGG pathway of their KEGG reaction, so a group may be only a fragment of its pathway. Arrows are two-way because the pipeline did not curate directions.

- H(+) + ATP + L-cysteine zwitterion + tRNA(Cys) <=> diphosphate(3-) + AMP + L-cysteinyl-tRNA(Cys) in the intracellular. L-Cysteine:tRNA(Cys) ligase (AMP-forming) (EC 6.1.1.16), encoded by cysS or MetaCyc_GHYH_812_MONOMER.
- H(+) + diphosphate(3-) + AMP + L-isoleucyl-tRNA(Ile) <=> L-isoleucine zwitterion + ATP + tRNA(Ile) in the intracellular. L-Isoleucine:tRNA(Ile) ligase (AMP-forming) (EC 6.1.1.5), encoded by ileS or MetaCyc_GHYH_614_MONOMER.
- H(+) + diphosphate(3-) + AMP + Asn-tRNA(Asn) <=> L-asparagine zwitterion + ATP + tRNA(Asn) in the intracellular. L-Asparagine:tRNA(Asn) ligase (AMP-forming) (EC 6.1.1.22), encoded by asnS or DKAM_RS02075 or MetaCyc_GHYH_334_MONOMER.
- ATP + L-aspartate(1-) + tRNA(Asn) <=> diphosphate(3-) + AMP + L-aspartyl-tRNA(Asn) in the intracellular. L-Aspartate:tRNAAsp ligase (AMP-forming) (EC 6.1.1.-, 6.1.1.23), encoded by MetaCyc_GHYH_334_MONOMER.
- ATP + L-aspartate(1-) + tRNA(Asp) <=> diphosphate(3-) + AMP + L-aspartyl-tRNA(Asn) in the intracellular. L-Aspartate:tRNA(Asp) ligase (AMP-forming) (EC 6.1.1.12, 6.1.1.23), encoded by aspS or MetaCyc_GHYH_921_MONOMER.
- H2O + ATP + L-glutamine zwitterion + L-aspartyl-tRNA(Asn) <=> 2 H(+) + ADP + L-glutamate + Asn-tRNA(Asn) + phosphate in the intracellular. Asp-tRNA(Asn):L-glutamine amido-ligase (ADP-forming) (EC 6.3.5.6), encoded by MetaCyc_GHYH_827_MONOMER or MetaCyc_GHYH_828_MONOMER.
- ATP + L-glutamate + tRNA(Glu) <=> diphosphate(3-) + AMP + L-glutamyl-tRNA(Glu) in the intracellular. L-glutamate:tRNA(Glu) ligase (AMP-forming) (EC 6.1.1.17, 6.1.1.24), encoded by DKAM_RS06585 or MetaCyc_GHYH_1397_MONOMER.
- H2O + ATP + L-glutamine zwitterion + L-glutamyl-tRNA(Glu) <=> 2 H(+) + ADP + L-glutamate + Gln-tRNA(Gln) + phosphate in the intracellular. Glu-tRNA(Gln):L-glutamine amido-ligase(ADP-forming) (EC 6.3.5.7), encoded by gatD or gatE or MetaCyc_GHYH_827_MONOMER or MetaCyc_GHYH_828_MONOMER.
- H(+) + diphosphate(3-) + AMP + Gln-tRNA(Gln) <=> ATP + L-glutamine zwitterion + tRNA(Gln) in the intracellular. L-Glutamine:tRNA(Gln) ligase (AMP-forming) (EC 6.1.1.18), no gene assigned.
- H(+) + ATP + tRNA(Gln) + L-glutamate <=> diphosphate(3-) + AMP + L-glutamyl-tRNA(Glu) in the intracellular. L-Glutamate:tRNA(Gln) ligase (AMP-forming) (EC 6.1.1.24), encoded by MetaCyc_GHYH_1397_MONOMER.
- H(+) + diphosphate(3-) + AMP + L-histidyl-tRNA(His) <=> L-histidine zwitterion + ATP + tRNA(His) in the intracellular. L-Histidine:tRNA(His) ligase (AMP-forming) (EC 6.1.1.21), encoded by hisS or MetaCyc_GHYH_1246_MONOMER.
- H(+) + diphosphate(3-) + AMP + L-phenylalanyl-tRNA(Phe) <=> ATP + tRNA(Phe) + L-phenylalanine in the intracellular. L-Phenylalanine:tRNA(Ala) ligase (AMP-forming) (EC 6.1.1.20), encoded by pheT or pheS or MetaCyc_GHYH_193_MONOMER or MetaCyc_GHYH_241_MONOMER.
- 2 H(+) + diphosphate(3-) + AMP + Arg-tRNA(Arg) <=> ATP + L-argininium(1+) + tRNA(Arg) in the intracellular. L-Arginine:tRNA(Arg) ligase (AMP-forming) (EC 6.1.1.19), encoded by argS or MetaCyc_GHYH_506_MONOMER.
- H(+) + diphosphate(3-) + AMP + glycyl-tRNA(Gly) <=> glycine + ATP + tRNA(Gly) in the intracellular. glycine:tRNA(Gly) ligase (AMP-forming) (EC 6.1.1.14), encoded by glyS or MetaCyc_GHYH_53_MONOMER.
- H(+) + diphosphate(3-) + AMP + L-seryl-tRNA(Ser) <=> ATP + L-serine + tRNA(Ser) in the intracellular. L-Serine:tRNA(Ser) ligase (AMP-forming) (EC 6.1.1.11), encoded by serS or MetaCyc_GHYH_462_MONOMER.
- H(+) + ATP + L-serine + tRNA(Sec) <=> diphosphate(3-) + AMP + L-seryl-tRNA(Sec) in the intracellular. L-serine:tRNASec ligase (AMP-forming) (EC 6.1.1.11), encoded by serS or MetaCyc_GHYH_462_MONOMER.
- H(+) + diphosphate(3-) + AMP + Met-tRNA(Met) <=> ATP + L-methionine zwitterion + tRNA(Met) in the intracellular. L-Methionine:tRNAMet ligase (AMP-forming) (EC 6.1.1.10), encoded by metG or MetaCyc_GHYH_554_MONOMER or MetaCyc_GHYH_855_MONOMER.
- H(+) + diphosphate(3-) + AMP + L-valyl-tRNA(Val) <=> L-valine zwitterion + ATP + tRNA(Val) in the intracellular. L-Valine:tRNAVal ligase (AMP-forming) (EC 6.1.1.9), encoded by DKAM_RS05055 or MetaCyc_GHYH_1077_MONOMER.
- H(+) + diphosphate(3-) + AMP + Ala-tRNA(Ala) <=> ATP + L-alanine zwitterion + tRNA(Ala) in the intracellular. L-Alanine:tRNA(Ala) ligase (AMP-forming) (EC 6.1.1.7), encoded by alaS or MetaCyc_GHYH_62_MONOMER or MetaCyc_GHYH_1127_MONOMER.
- H(+) + ATP + L-lysinium(1+) + MNXM95609 <=> diphosphate(3-) + AMP + L-lysyl-tRNA(Lys) in the intracellular. L-Lysine:tRNALys ligase (AMP-forming) (EC 6.1.1.6), encoded by lysS or MetaCyc_GHYH_629_MONOMER.
- H(+) + diphosphate(3-) + AMP + Leu-tRNA(Leu) <=> L-leucine zwitterion + ATP + tRNA(Leu) in the intracellular. L-Leucine:tRNA(Leu) ligase (AMP-forming) (EC 6.1.1.4), encoded by leuS or MetaCyc_GHYH_631_MONOMER.
- H(+) + diphosphate(3-) + AMP + L-threonyl-tRNA(Thr) <=> L-threonine zwitterion + ATP + tRNA(Thr) in the intracellular. L-Threonine:tRNA(Thr) ligase (AMP-forming) (EC 6.1.1.3), encoded by DKAM_RS05915 or MetaCyc_GHYH_1251_MONOMER.
- H(+) + diphosphate(3-) + AMP + L-tryptophyl-tRNA(Trp) <=> ATP + tRNA(Trp) + L-tryptophan zwitterion in the intracellular. L-Tryptophan -tRNA(Trp) ligase (AMP-forming) (EC 6.1.1.2), encoded by DKAM_RS07120 or MetaCyc_GHYH_1509_MONOMER.
- H(+) + diphosphate(3-) + AMP + L-tyrosyl-tRNA(Tyr) <=> ATP + L-tyrosine zwitterion + tRNA(Tyr) in the intracellular. L-Tyrosine:tRNA(Tyr) ligase (AMP-forming) (EC 6.1.1.1), encoded by DKAM_RS06015 or MetaCyc_GHYH_1273_MONOMER.
- H(+) + diphosphate(3-) + AMP + L-prolyl-tRNA(Pro) <=> L-proline + ATP + tRNA(Pro) in the intracellular. L-proline:tRNA(Pro) ligase (AMP-forming) (EC 6.1.1.15), encoded by proS or MetaCyc_GHYH_1019_MONOMER.

Genes: ileS, MetaCyc_GHYH_614_MONOMER, asnS, DKAM_RS02075, MetaCyc_GHYH_334_MONOMER, hisS, MetaCyc_GHYH_1246_MONOMER, pheT, pheS, MetaCyc_GHYH_193_MONOMER, MetaCyc_GHYH_241_MONOMER, argS, MetaCyc_GHYH_506_MONOMER, cysS, MetaCyc_GHYH_812_MONOMER, glyS, MetaCyc_GHYH_53_MONOMER, aspS, MetaCyc_GHYH_921_MONOMER, serS, MetaCyc_GHYH_462_MONOMER, metG, MetaCyc_GHYH_554_MONOMER, MetaCyc_GHYH_855_MONOMER, DKAM_RS05055, MetaCyc_GHYH_1077_MONOMER, alaS, MetaCyc_GHYH_62_MONOMER, MetaCyc_GHYH_1127_MONOMER, lysS, MetaCyc_GHYH_629_MONOMER, leuS, MetaCyc_GHYH_631_MONOMER, DKAM_RS05915, MetaCyc_GHYH_1251_MONOMER, DKAM_RS07120, MetaCyc_GHYH_1509_MONOMER, DKAM_RS06015, MetaCyc_GHYH_1273_MONOMER, proS, MetaCyc_GHYH_1019_MONOMER, DKAM_RS06585, MetaCyc_GHYH_1397_MONOMER, gatD, gatE, MetaCyc_GHYH_827_MONOMER, MetaCyc_GHYH_828_MONOMER